Transport, Inner Membrane in Pseudomonas putida KT2440 (part 2 of 2)
Subsystem of Pseudomonas putida KT2440 (jmcamza/biotech-strains-gems), a genome-scale metabolic model of Pseudomonas putida KT2440. It holds 181 reactions and 171 genes.
The model file names no subsystems; reactions are grouped by the subsystem or pathway that their identifiers have in BiGG, VMH, KEGG or MetaCyc, so a group may be only a fragment of its pathway.

100. Phosphatidate transport via ABC system (n-C12:0, periplasm)
   ATP [cytosol] + H2O [cytosol] + 1,2-didodecanoyl-sn-glycerol 3-phosphate [cytosol] → ADP [cytosol] + H+ [cytosol] + Phosphate [cytosol] + 1,2-didodecanoyl-sn-glycerol 3-phosphate [periplasm]
   Genes: NP_744268.1 or NP_745604.1

101. Phosphatidate transport via ABC system (n-C14:0, periplasm)
   ATP [cytosol] + H2O [cytosol] + 1,2-ditetradecanoyl-sn-glycerol 3-phosphate [cytosol] → ADP [cytosol] + H+ [cytosol] + Phosphate [cytosol] + 1,2-ditetradecanoyl-sn-glycerol 3-phosphate [periplasm]
   Genes: NP_744268.1 or NP_745604.1

102. Phosphatidate transport via ABC system (n-C14:1, periplasm)
   ATP [cytosol] + H2O [cytosol] + 1,2-ditetradec-7-enoyl-sn-glycerol 3-phosphate [cytosol] → ADP [cytosol] + H+ [cytosol] + Phosphate [cytosol] + 1,2-ditetradec-7-enoyl-sn-glycerol 3-phosphate [periplasm]
   Genes: NP_744268.1 or NP_745604.1

103. Phosphatidate transport via ABC system (n-C16:0, periplasm)
   ATP [cytosol] + H2O [cytosol] + 1,2-dihexadecanoyl-sn-glycerol 3-phosphate [cytosol] → ADP [cytosol] + H+ [cytosol] + Phosphate [cytosol] + 1,2-dihexadecanoyl-sn-glycerol 3-phosphate [periplasm]
   Genes: NP_744268.1 or NP_745604.1

104. Phosphatidate transport via ABC system (n-C16:1, periplasm)
   ATP [cytosol] + H2O [cytosol] + 1,2-dihexadec-9-enoyl-sn-glycerol 3-phosphate [cytosol] → ADP [cytosol] + H+ [cytosol] + Phosphate [cytosol] + 1,2-dihexadec-9-enoyl-sn-glycerol 3-phosphate [periplasm]
   Genes: NP_744268.1 or NP_745604.1

105. Phosphatidate transport via ABC system (n-C18:0, periplasm)
   ATP [cytosol] + H2O [cytosol] + 1,2-dioctadecanoyl-sn-glycerol 3-phosphate [cytosol] → ADP [cytosol] + H+ [cytosol] + Phosphate [cytosol] + 1,2-dioctadecanoyl-sn-glycerol 3-phosphate [periplasm]
   Genes: NP_744268.1 or NP_745604.1

106. Phosphatidate transport via ABC system (n-C18:1, periplasm)
   ATP [cytosol] + H2O [cytosol] + 1,2-dioctadec-11-enoyl-sn-glycerol 3-phosphate [cytosol] → ADP [cytosol] + H+ [cytosol] + Phosphate [cytosol] + 1,2-dioctadec-11-enoyl-sn-glycerol 3-phosphate [periplasm]
   Genes: NP_744268.1 or NP_745604.1

107. Phenylacetic acid transport via sodium symport MSF
   Sodium [periplasm] + Phenylacetic acid [periplasm] ⇌ Sodium [cytosol] + Phenylacetic acid [cytosol]
   Genes: NP_745415.1

108. Phosphatidylethanolamine transport via ABC system (n-C12:0, periplasm)
   ATP [cytosol] + H2O [cytosol] + Phosphatidylethanolamine (didodecanoyl, n-C12:0) [cytosol] → ADP [cytosol] + H+ [cytosol] + Phosphate [cytosol] + Phosphatidylethanolamine (didodecanoyl, n-C12:0) [periplasm]
   Genes: NP_744268.1 or NP_745604.1 or NP_747038.1

109. Phosphatidylethanolamine transport via ABC system (n-C14:0, periplasm)
   ATP [cytosol] + H2O [cytosol] + Phosphatidylethanolamine (ditetradecanoyl, n-C14:0) [cytosol] → ADP [cytosol] + H+ [cytosol] + Phosphate [cytosol] + Phosphatidylethanolamine (ditetradecanoyl, n-C14:0) [periplasm]
   Genes: NP_744268.1 or NP_745604.1

110. Phosphatidylethanolamine transport via ABC system (n-C14:1, periplasm)
   ATP [cytosol] + H2O [cytosol] + Phosphatidylethanolamine (ditetradec-7-enoyl, n-C14:1) [cytosol] → ADP [cytosol] + H+ [cytosol] + Phosphate [cytosol] + Phosphatidylethanolamine (ditetradec-7-enoyl, n-C14:1) [periplasm]
   Genes: NP_744268.1 or NP_745604.1

111. Phosphatidylethanolamine transport via ABC system (n-C16:0, periplasm)
   ATP [cytosol] + H2O [cytosol] + Phosphatidylethanolamine (dihexadecanoyl, n-C16:0) [cytosol] → ADP [cytosol] + H+ [cytosol] + Phosphate [cytosol] + Phosphatidylethanolamine (dihexadecanoyl, n-C16:0) [periplasm]
   Genes: NP_744268.1 or NP_745604.1 or NP_747038.1

112. Phosphatidylethanolamine transport via ABC system (n-C16:1, periplasm)
   ATP [cytosol] + H2O [cytosol] + Phosphatidylethanolamine (dihexadec-9enoyl, n-C16:1) [cytosol] → ADP [cytosol] + H+ [cytosol] + Phosphate [cytosol] + Phosphatidylethanolamine (dihexadec-9enoyl, n-C16:1) [periplasm]
   Genes: NP_744268.1 or NP_745604.1 or NP_747038.1

113. Phosphatidylethanolamine transport via ABC system (n-C18:0, periplasm)
   ATP [cytosol] + H2O [cytosol] + Phosphatidylethanolamine (dioctadecanoyl, n-C18:0) [cytosol] → ADP [cytosol] + H+ [cytosol] + Phosphate [cytosol] + Phosphatidylethanolamine (dioctadecanoyl, n-C18:0) [periplasm]
   Genes: NP_744268.1 or NP_745604.1 or NP_747038.1

114. Phosphatidylethanolamine transport via ABC system (n-C18:1, periplasm)
   ATP [cytosol] + H2O [cytosol] + Phosphatidylethanolamine (dioctadec-11-enoyl, n-C18:1) [cytosol] → ADP [cytosol] + H+ [cytosol] + Phosphate [cytosol] + Phosphatidylethanolamine (dioctadec-11-enoyl, n-C18:1) [periplasm]
   Genes: NP_744268.1 or NP_745604.1 or NP_747038.1

115. Phosphatidylglycerol transport via ABC system (n-C12:0, periplasm)
   ATP [cytosol] + H2O [cytosol] + Phosphatidylglycerol (didodecanoyl, n-C12:0) [cytosol] → ADP [cytosol] + H+ [cytosol] + Phosphate [cytosol] + Phosphatidylglycerol (didodecanoyl, n-C12:0) [periplasm]
   Genes: NP_744268.1 or NP_745604.1

116. Phosphatidylglycerol transport via ABC system (n-C14:0, periplasm)
   ATP [cytosol] + H2O [cytosol] + Phosphatidylglycerol (ditetradecanoyl, n-C14:0) [cytosol] → ADP [cytosol] + H+ [cytosol] + Phosphate [cytosol] + Phosphatidylglycerol (ditetradecanoyl, n-C14:0) [periplasm]
   Genes: NP_744268.1 or NP_745604.1

117. Phosphatidylglycerol transport via ABC system (n-C14:1, periplasm)
   ATP [cytosol] + H2O [cytosol] + Phosphatidylglycerol (ditetradec-7-enoyl, n-C14:1) [cytosol] → ADP [cytosol] + H+ [cytosol] + Phosphate [cytosol] + Phosphatidylglycerol (ditetradec-7-enoyl, n-C14:1) [periplasm]
   Genes: NP_744268.1 or NP_745604.1

118. Phosphatidylglycerol transport via ABC system (n-C16:0, periplasm)
   ATP [cytosol] + H2O [cytosol] + Phosphatidylglycerol (dihexadecanoyl, n-C16:0) [cytosol] → ADP [cytosol] + H+ [cytosol] + Phosphate [cytosol] + Phosphatidylglycerol (dihexadecanoyl, n-C16:0) [periplasm]
   Genes: NP_744268.1 or NP_745604.1

119. Phosphatidylglycerol transport via ABC system (n-C16:1, periplasm)
   ATP [cytosol] + H2O [cytosol] + Phosphatidylglycerol (dihexadec-9-enoyl, n-C16:1) [cytosol] → ADP [cytosol] + H+ [cytosol] + Phosphate [cytosol] + Phosphatidylglycerol (dihexadec-9-enoyl, n-C16:1) [periplasm]
   Genes: NP_744268.1 or NP_745604.1

120. Phosphatidylglycerol transport via ABC system (n-C18:0, periplasm)
   ATP [cytosol] + H2O [cytosol] + Phosphatidylglycerol (dioctadecanoyl, n-C18:0) [cytosol] → ADP [cytosol] + H+ [cytosol] + Phosphate [cytosol] + Phosphatidylglycerol (dioctadecanoyl, n-C18:0) [periplasm]
   Genes: NP_744268.1 or NP_745604.1

121. Phosphatidylglycerol transport via ABC system (n-C18:1, periplasm)
   ATP [cytosol] + H2O [cytosol] + Phosphatidylglycerol (dioctadec-11-enoyl, n-C18:1) [cytosol] → ADP [cytosol] + H+ [cytosol] + Phosphate [cytosol] + Phosphatidylglycerol (dioctadec-11-enoyl, n-C18:1) [periplasm]
   Genes: NP_744268.1 or NP_745604.1

122. Phosphatidylglycerophosphate transport via ABC system (n-C12:0, periplasm)
   ATP [cytosol] + H2O [cytosol] + Phosphatidylglycerophosphate (didodecanoyl, n-C12:0) [cytosol] → ADP [cytosol] + H+ [cytosol] + Phosphate [cytosol] + Phosphatidylglycerophosphate (didodecanoyl, n-C12:0) [periplasm]
   Genes: NP_744268.1 or NP_745604.1 or NP_747038.1

123. Phosphatidylglycerophosphate transport via ABC system (n-C16:0, periplasm)
   ATP [cytosol] + H2O [cytosol] + Phosphatidylglycerophosphate (dihexadecanoyl, n-C16:0) [cytosol] → ADP [cytosol] + H+ [cytosol] + Phosphate [cytosol] + Phosphatidylglycerophosphate (dihexadecanoyl, n-C16:0) [periplasm]
   Genes: NP_744268.1 or NP_745604.1 or NP_747038.1

124. Phosphatidylglycerophosphate transport via ABC system (n-C16:1, periplasm)
   ATP [cytosol] + H2O [cytosol] + Phosphatidylglycerophosphate (dihexadec-9-enoyl, n-C16:1) [cytosol] → ADP [cytosol] + H+ [cytosol] + Phosphate [cytosol] + Phosphatidylglycerophosphate (dihexadec-9-enoyl, n-C16:1) [periplasm]
   Genes: NP_744268.1 or NP_745604.1 or NP_747038.1

125. Phosphatidylglycerophosphate transport via ABC system (n-C18:0, periplasm)
   ATP [cytosol] + H2O [cytosol] + Phosphatidylglycerophosphate (dioctadecanoyl, n-C18:0) [cytosol] → ADP [cytosol] + H+ [cytosol] + Phosphate [cytosol] + Phosphatidylglycerophosphate (dioctadecanoyl, n-C18:0) [periplasm]
   Genes: NP_744268.1 or NP_745604.1 or NP_747038.1

126. Phosphatidylglycerophosphate transport via ABC system (n-C18:1, periplasm)
   ATP [cytosol] + H2O [cytosol] + Phosphatidylglycerophosphate (dioctadec-11-enoyl, n-C18:1) [cytosol] → ADP [cytosol] + H+ [cytosol] + Phosphate [cytosol] + Phosphatidylglycerophosphate (dioctadec-11-enoyl, n-C18:1) [periplasm]
   Genes: NP_744268.1 or NP_745604.1 or NP_747038.1

127. L-phenylalanine reversible transport via proton symport (periplasm)
   H+ [periplasm] + L-Phenylalanine [periplasm] ⇌ H+ [cytosol] + L-Phenylalanine [cytosol]
   Genes: NP_743088.1 or NP_746603.1 or NP_746606.1

128. Na+/Propionate symporter (periplasm)
   Sodium [periplasm] + Propionate (n-C3:0) [periplasm] → Sodium [cytosol] + Propionate (n-C3:0) [cytosol]

129. Propanol transport in via proton symport (periplasm)
   H+ [periplasm] + 1-Propanol [periplasm] → H+ [cytosol] + 1-Propanol [cytosol]

130. 3-phenylpropionate transport via proton symport, reversible (periplasm)
   H+ [periplasm] + Phenylpropanoate [periplasm] ⇌ H+ [cytosol] + Phenylpropanoate [cytosol]
   Genes: NP_743986.1

131. L-proline transport via ABC system (periplasm)
   ATP [cytosol] + H2O [cytosol] + L-Proline [periplasm] → ADP [cytosol] + H+ [cytosol] + Phosphate [cytosol] + L-Proline [cytosol]
   Genes: (NP_744918.1 and NP_744919.2) or (NP_742461.1 and NP_742462.1 and NP_742463.1) or (NP_743029.1 and NP_743030.1 and NP_743031.1) or (NP_743029.1 and NP_743031.1 and NP_743032.1) or (NP_743457.1 and NP_743458.1 and NP_743459.1 and NP_743460.1)

132. L-proline reversible transport via proton symport (periplasm)
   H+ [periplasm] + L-Proline [periplasm] ⇌ H+ [cytosol] + L-Proline [cytosol]
   Genes: NP_745058.1 or NP_746546.1 or NP_747132.1 or NP_747431.1

133. L-Prolinylglycine (Pro-Gly) transport via ABC system (periplasm)
   ATP [cytosol] + H2O [cytosol] + L-Prolinylglycine [periplasm] → ADP [cytosol] + H+ [cytosol] + Phosphate [cytosol] + L-Prolinylglycine [cytosol]
   Genes: NP_743039.1 and NP_743040.1 and NP_743041.1 and NP_743042.1 and NP_743046.1

134. Na+/Proline-L symporter (periplasm)
   Sodium [periplasm] + L-Proline [periplasm] → Sodium [cytosol] + L-Proline [cytosol]
   Genes: NP_747049.2

135. Putrescine transport via ABC system (periplasm), EC 3.6.3.31
   ATP [cytosol] + H2O [cytosol] + Putrescine [periplasm] → ADP [cytosol] + H+ [cytosol] + Phosphate [cytosol] + Putrescine [cytosol]
   Genes: NP_745947.1 or (NP_742577.1 and NP_742578.1 and NP_742579.1 and NP_742580.1) or (NP_743640.1 and NP_743641.1 and NP_743642.1 and NP_743644.1) or (NP_747278.1 and NP_747279.1 and NP_747280.1 and NP_747281.1) or (NP_747278.1 and NP_747279.1 and NP_747280.1 and NP_747283.1)

136. Putrescine transport in via proton symport
   H+ [periplasm] + Putrescine [periplasm] → H+ [cytosol] + Putrescine [cytosol]
   Genes: NP_743389.1

137. D-ribose transport via ABC system (periplasm), EC 3.6.3.17
   ATP [cytosol] + H2O [cytosol] + D-Ribose [periplasm] → ADP [cytosol] + H+ [cytosol] + Phosphate [cytosol] + D-Ribose [cytosol]
   Genes: NP_744602.1 and NP_744603.1 and NP_744604.1 and NP_744607.1

138. Salmochelin S4 transport via ABC system periplasm
   ATP [cytosol] + H2O [cytosol] + Salmochelin-S4 [cytosol] → ADP [cytosol] + H+ [cytosol] + Phosphate [cytosol] + Salmochelin-S4 [periplasm]
   Genes: NP_745604.1

139. L-serine reversible transport via proton symport (periplasm)
   H+ [periplasm] + L-Serine [periplasm] ⇌ H+ [cytosol] + L-Serine [cytosol]
   Genes: NP_745725.1

140. L-serine via sodium symport (periplasm)
   Sodium [periplasm] + L-Serine [periplasm] → Sodium [cytosol] + L-Serine [cytosol]
   Genes: NP_744591.1

141. Sulfoacetate transport via ABC system (periplasm)
   ATP [cytosol] + H2O [cytosol] + Sulfoacetate [periplasm] → ADP [cytosol] + H+ [cytosol] + Phosphate [cytosol] + Sulfoacetate [cytosol]
   Genes: (NP_742341.1 and NP_745371.1 and NP_745773.1) or (NP_742377.1 and NP_742835.1 and NP_745371.1) or (NP_742377.1 and NP_745371.1 and NP_745773.1) or (NP_742378.1 and NP_745771.1 and NP_745772.1)

142. T4HCINNM transport via diffusion  periplasm
   Trans 4 Hydroxycinnamate [periplasm] ⇌ Trans 4 Hydroxycinnamate [cytosol]

143. D Tartrate facilitated transport periplasm
   D-tartrate [periplasm] ⇌ D-tartrate [cytosol]

144. Taurine transport via ABC system (periplasm), EC 3.6.3.36
   ATP [cytosol] + H2O [cytosol] + Taurine [periplasm] → ADP [cytosol] + H+ [cytosol] + Phosphate [cytosol] + Taurine [cytosol]
   Genes: (NP_742378.1 and NP_745771.1 and NP_745772.1) or (NP_742399.1 and NP_742400.1 and NP_742401.1) or (NP_742405.1 and NP_742407.1 and NP_742408.1)

145. L-tryptophan reversible transport via proton symport (periplasm)
   H+ [periplasm] + L-Tryptophan [periplasm] ⇌ H+ [cytosol] + L-Tryptophan [cytosol]
   Genes: NP_743088.1

146. L-tyrosine reversible transport via proton symport (periplasm)
   H+ [periplasm] + L-Tyrosine [periplasm] ⇌ H+ [cytosol] + L-Tyrosine [cytosol]
   Genes: NP_743088.1 or NP_746603.1 or NP_746606.1

147. UHBZ1t LPAREN pp RPAREN
   H+ [periplasm] + 4-Hydroxybenzoate [periplasm] ⇌ 4-Hydroxybenzoate [cytosol] + H+ [cytosol]
   Genes: NP_743535.1

148. Urea transport via facilitate diffusion (periplasm)
   Urea [periplasm] ⇌ Urea [cytosol]
   Genes: NP_746418.2

149. L-valine transport via ABC system (periplasm)
   ATP [cytosol] + H2O [cytosol] + L-Valine [periplasm] → ADP [cytosol] + H+ [cytosol] + Phosphate [cytosol] + L-Valine [cytosol]
   Genes: (NP_743457.1 and NP_743458.1 and NP_743459.1 and NP_743460.1) or (NP_743298.1 and NP_743299.1 and NP_743300.1 and NP_743301.1 and NP_743302.1) or (NP_746968.1 and NP_746969.1 and NP_746970.1 and NP_746971.1 and NP_746972.1)

150. L-valine reversible transport via proton symport (periplasm)
   H+ [periplasm] + L-Valine [periplasm] ⇌ H+ [cytosol] + L-Valine [cytosol]
   Genes: NP_746301.1

151. Vanillateproton symport transport
   H+ [periplasm] + Vanillate [periplasm] ⇌ H+ [cytosol] + Vanillate [cytosol]
   Genes: NP_745871.1

152. Vanillinproton symport transport
   H+ [periplasm] + Vanillin [periplasm] ⇌ H+ [cytosol] + Vanillin [cytosol]
   Genes: NP_745871.1

153. Xanthine transport in via proton symport (periplasm)
   H+ [periplasm] + Xanthine [periplasm] → H+ [cytosol] + Xanthine [cytosol]
   Genes: NP_746122.1

154. Xanthine reversible transport (periplasm)
   Xanthine [periplasm] ⇌ Xanthine [cytosol]

155. Xanthosine transport via proton symport (periplasm)
   H+ [periplasm] + Xanthosine [periplasm] ⇌ H+ [cytosol] + Xanthosine [cytosol]

156. L-arabinose transport via proton symport (periplasm)
   L-Arabinose [periplasm] + H+ [periplasm] ⇌ L-Arabinose [cytosol] + H+ [cytosol]

157. L-arabinose transport via proton antiport (periplasm)
   L-Arabinose [cytosol] + H+ [periplasm] → H+ [cytosol] + L-Arabinose [periplasm]
   Genes: NP_744576.1

158. L-arginine transport via ABC system (periplasm), EC 3.6.3.21
   ATP [cytosol] + H2O [cytosol] + L-Arginine [periplasm] → ADP [cytosol] + L-Arginine [cytosol] + H+ [cytosol] + Phosphate [cytosol]
   Genes: (NP_746538.1 and NP_747125.1) or (NP_743457.1 and NP_743458.1 and NP_743459.1 and NP_743460.1) or (NP_746594.1 and NP_746595.1 and NP_746596.1 and NP_746597.1)

159. Arginine/agmatine antiport (periplasm)
   Agmatine [cytosol] + L-Arginine [periplasm] ⇌ L-Arginine [cytosol] + Agmatine [periplasm]

160. Arginine/ornithine antiporter (periplasm)
   Ornithine [cytosol] + L-Arginine [periplasm] ⇌ L-Arginine [cytosol] + Ornithine [periplasm]
   Genes: NP_743163.1

161. L-arginine transport out via proton antiport (cytoplasm to periplasm)
   L-Arginine [cytosol] + H+ [periplasm] → H+ [cytosol] + L-Arginine [periplasm]
   Genes: NP_743077.1

162. Ornithine transport via ABC system (periplasm), EC 3.6.3.21
   ATP [cytosol] + H2O [cytosol] + Ornithine [periplasm] → ADP [cytosol] + H+ [cytosol] + Ornithine [cytosol] + Phosphate [cytosol]
   Genes: NP_746594.1 and NP_746595.1 and NP_746596.1 and NP_746597.1

163. L-cysteine uptake via ABC system (periplasm), EC 3.6.3.21
   ATP [cytosol] + H2O [cytosol] + L-Cysteine [periplasm] → ADP [cytosol] + L-Cysteine [cytosol] + H+ [cytosol] + Phosphate [cytosol]
   Genes: NP_742393.1 and NP_742394.1 and NP_742395.1

164. L-cysteine export via facilitated transport
   L-Cysteine [cytosol] → L-Cysteine [periplasm]
   Genes: NP_745016.2 or NP_745544.1 or NP_745576.1

165. D-arabinose transport via proton symport (periplasm)
   H+ [periplasm] + D Arabinose [periplasm] → H+ [cytosol] + D Arabinose [cytosol]
   Genes: NP_743140.1

166. D-arabinose transport via proton antiport (periplasm)
   H+ [periplasm] + D Arabinose [cytosol] → H+ [cytosol] + D Arabinose [periplasm]
   Genes: NP_742953.1 or NP_744576.1

167. Indole transport via proton symport, irreversible (periplasm)
   H+ [cytosol] + Indole [cytosol] → H+ [periplasm] + Indole [periplasm]
   Genes: NP_743545.1 or (NP_743544.1 and NP_743545.1) or (NP_743544.1 and NP_743545.1 and NP_747026.1) or (NP_743545.1 and NP_745594.1 and NP_747026.1)

168. Indole transport via proton symport, reversible (periplasm)
   H+ [periplasm] + Indole [periplasm] ⇌ H+ [cytosol] + Indole [cytosol]

169. L-lysine transport via ABC system (periplasm), EC 3.6.3.21
   ATP [cytosol] + H2O [cytosol] + L-Lysine [periplasm] → ADP [cytosol] + H+ [cytosol] + L-Lysine [cytosol] + Phosphate [cytosol]
   Genes: (NP_746538.1 and NP_747125.1) or (NP_742447.1 and NP_742448.1 and NP_742449.1 and NP_742450.1) or (NP_745729.1 and NP_745730.1 and NP_745732.1 and NP_745733.1) or (NP_746594.1 and NP_746595.1 and NP_746596.1 and NP_746597.1)

170. L-lysine transport out via proton antiport (cytoplasm to periplasm)
   L-Lysine [cytosol] + H+ [periplasm] → H+ [cytosol] + L-Lysine [periplasm]
   Genes: NP_743077.1 or NP_744320.1

171. Malate transport via proton symport (2 H) (periplasm)
   2 H+ [periplasm] + L-Malate [periplasm] → 2 H+ [cytosol] + L-Malate [cytosol]
   Genes: NP_743348.1 or NP_744206.2

172. L-malate transport out via proton antiport (periplasm)
   L-Malate [cytosol] + H+ [periplasm] → H+ [cytosol] + L-Malate [periplasm]

173. Melibiose transport in via symport (periplasm)
   H+ [periplasm] + Melibiose [periplasm] → H+ [cytosol] + Melibiose [cytosol]

174. Melibiose transport in via antiport (periplasm)
   Melibiose [cytosol] + H+ [periplasm] → H+ [cytosol] + Melibiose [periplasm]
   Genes: NP_744576.1

175. Spermidine transport via ABC system (periplasm), EC 3.6.3.31
   ATP [cytosol] + H2O [cytosol] + Spermidine [periplasm] → ADP [cytosol] + H+ [cytosol] + Phosphate [cytosol] + Spermidine [cytosol]
   Genes: (NP_742577.1 and NP_742578.1 and NP_742579.1 and NP_742580.1) or (NP_743640.1 and NP_743641.1 and NP_743642.1 and NP_743644.1)

176. Spermidine transport out via proton antiport (periplasm)
   Spermidine [cytosol] + H+ [periplasm] → H+ [cytosol] + Spermidine [periplasm]
   Genes: NP_743858.1 and NP_747033.1

177. Succinate transport via proton symport (2 H) (periplasm)
   2 H+ [periplasm] + Succinate [periplasm] → 2 H+ [cytosol] + Succinate [cytosol]
   Genes: NP_743348.1 or NP_744206.2

178. Succinate transport out via proton antiport (periplasm)
   Succinate [cytosol] + H+ [periplasm] → H+ [cytosol] + Succinate [periplasm]

179. L-threonine transport via ABC system (periplasm)
   ATP [cytosol] + H2O [cytosol] + L-Threonine [periplasm] → ADP [cytosol] + H+ [cytosol] + Phosphate [cytosol] + L-Threonine [cytosol]
   Genes: NP_743298.1 and NP_743299.1 and NP_743300.1 and NP_743301.1 and NP_743302.1

180. L-threonine efflux transport via proton antiport (periplasm)
   L-Threonine [cytosol] + H+ [periplasm] → H+ [cytosol] + L-Threonine [periplasm]
   Genes: NP_744388.1 or NP_745165.1

181. L-threonine  via sodium symport (periplasm)
   Sodium [periplasm] + L-Threonine [periplasm] → Sodium [cytosol] + L-Threonine [cytosol]
   Genes: NP_744591.1